Phenylalanine metabolism in Xanthomonas axonopodis
Subsystem of Xanthomonas_axonopodis_pv__manihotis_str__CIO151_SEED_model (davidoctaviobotero/Xpm_metabolic_model), a genome-scale metabolic model of Xanthomonas axonopodis. It holds 10 reactions and 15 genes.
The model file names no subsystems; reactions are grouped by the subsystem or pathway that their identifiers have in BiGG, VMH, KEGG or MetaCyc, so a group may be only a fragment of its pathway.

reaction | equation | compartment | EC | gene rule | PMID
2E 3 cis 5 6 dihydroxycyclohexa 1 3 dien 1 ylprop 2 enoate NAD oxidoreductase | NAD + cis-3-(3-Carboxyethenyl)-3,5-cyclohexadiene-1,2-diol <-> NADH + H+ + 2,3-dihydroxicinnamic acid | cytosol_0 | 1.3.1.87 | fig|1185660.4.peg.633 | -
2-phenylacetamide amidohydrolase | H2O + H+ + 2-Phenylacetamide <-> NH3 + PACT | cytosol_0 | 3.5.1.4 | fig|1185660.4.peg.2410 or fig|1185660.4.peg.1978 | -
L Phenylalanine tetrahydrobiopterin oxygen oxidoreductase 4 hydroxylating | O2 + L-Phenylalanine + Tetrahydrobiopterin -> H2O + L-Tyrosine + Dihydrobiopterin | cytosol_0 | 1.14.16.1 | fig|1185660.4.peg.149 | -
L phenylalanine carboxy lyase phenylethylamine forming | L-Phenylalanine + H+ -> CO2 + Phenethylamine | cytosol_0 | 4.1.1.28, 4.1.1.53 | fig|1185660.4.peg.850 | -
3 cis 5 6 dihydroxycyclohexa 1 3 dien 1 ylpropanoate NAD oxidoreductase | NAD + cis-3-(3-carboxyethyl)-3,5-cyclohexadiene-1,2-diol <-> NADH + H+ + 2,3-Dihydroxyphenylpropanoate | cytosol_0 | 1.3.1.87 | fig|1185660.4.peg.633 | -
(S)-3-hydroxyacyl-CoA:NAD+ oxidoreductase | NAD + 4 H+ + (3S)-3-Hydroxyadipyl-CoA <-> NADH + 3-Oxoadipyl-CoA | cytosol_0 | 1.1.1.157, 1.1.1.35 | (fig|1185660.4.peg.1538 and (fig|1185660.4.peg.1548 or fig|1185660.4.peg.2234)) or (fig|1185660.4.peg.1548 or fig|1185660.4.peg.2234) | -
L phenylalanine ammonia lyase trans cinnamate forming | L-Phenylalanine <-> NH3 + (E)-Cinnamate | cytosol_0 | 4.3.1.24, 4.3.1.25, 4.3.1.5 | fig|1185660.4.peg.1498 | -
2-oxopent-4-enoate hydratase | H2O + Oxopent-4-enoate -> 4-Hydroxy-2-oxovalerate | cytosol_0 | 4.2.1.80 | fig|1185660.4.peg.138 | -
L-Phenylalanine:2-oxoglutarate aminotransferase | 2-Oxoglutarate + L-Phenylalanine <-> L-Glutamate + Phenylpyruvate | cytosol_0 | 2.6.1.1, 2.6.1.5, 2.6.1.57 | (fig|1185660.4.peg.1874 and unknown gene) or (fig|1185660.4.peg.1488 or fig|1185660.4.peg.3251) or fig|1185660.4.peg.117 | -
Phenylpyruvate:oxygen oxidoreductase (hydroxylating,decarboxylating) | O2 + Phenylpyruvate -> CO2 + 2-Hydroxyphenylacetate | cytosol_0 | 1.13.11.27 | fig|1185660.4.peg.424 or fig|1185660.4.peg.424 | -

Genes: fig|1185660.4.peg.633, fig|1185660.4.peg.2410, fig|1185660.4.peg.1978, fig|1185660.4.peg.424, fig|1185660.4.peg.149, fig|1185660.4.peg.850, fig|1185660.4.peg.1538, fig|1185660.4.peg.1548, fig|1185660.4.peg.2234, fig|1185660.4.peg.1498, fig|1185660.4.peg.138, fig|1185660.4.peg.1874, fig|1185660.4.peg.1488, fig|1185660.4.peg.3251, fig|1185660.4.peg.117